SRR9220211.asm1 (Gibbons-Lab/2021_microbiome_course_data): Transport, Outer Membrane Porin
Organism: an organism or community that the file does not name
77 reactions and 2 genes.
The model file names no subsystems; reactions are grouped by the subsystem or pathway that their identifiers have in BiGG, VMH, KEGG or MetaCyc, so a group may be only a fragment of its pathway.

reaction | equation | compartment | EC | gene rule | PMID
4-aminobutyrate transport via diffusion (extracellular to periplasm) | 4-Aminobutanoate [extracellular space] <=> 4-Aminobutanoate [periplasm] | several | - | - | -
N-Acetyl-D-glucosamine transport via diffusion (extracellular to periplasm) | N-Acetyl-D-glucosamine [extracellular space] <=> N-Acetyl-D-glucosamine [periplasm] | several | - | - | -
N-acetyl-D-mannosamine transport via diffusion (extracellular to periplasm) | N-Acetyl-D-mannosamine [extracellular space] <=> N-Acetyl-D-mannosamine [periplasm] | several | - | - | -
N-acetylmuramate transport via diffusion (extracellular to periplasm) | N-Acetylmuramate [extracellular space] => N-Acetylmuramate [periplasm] | several | - | - | -
Adenine transport via diffusion (extracellular to periplasm) | Adenine [extracellular space] <=> Adenine [periplasm] | several | - | - | -
D-alanyl-D-alanine (DalaDala) transport via diffusion (extracellular to periplasm) | D-Alanyl-D-alanine [extracellular space] <=> D-Alanyl-D-alanine [periplasm] | several | - | - | -
L-alanine transport via diffusion (extracellular to periplasm) | L-Alanine [extracellular space] <=> L-Alanine [periplasm] | several | - | - | -
GlcNAc-anhMurNAc transport via diffusion (extracellular to periplasm) | N-Acetyl-D-glucosamine(anhydrous)N-Acetylmuramic acid [extracellular space] <=> N-Acetyl-D-glucosamine(anhydrous)N-Acetylmuramic acid [periplasm] | several | - | - | -
Arbutin transport via diffusion (extracellular to periplasm) | Arbutin [extracellular space] => Arbutin [periplasm] | several | - | - | -
L-arginine transport via diffusion (extracellular to periplasm) | L-Arginine [extracellular space] <=> L-Arginine [periplasm] | several | - | - | -
L-asparagine transport via diffusion (extracellular to periplasm) | L-Asparagine [extracellular space] <=> L-Asparagine [periplasm] | several | - | - | -
Beta-alanine transport via diffusion (extracellular to periplasm) | Beta-Alanine [extracellular space] <=> Beta-Alanine [periplasm] | several | - | - | -
Butyrate transport via diffusion (extracellular to periplasm) | Butyrate (n-C4:0) [extracellular space] <=> Butyrate (n-C4:0) [periplasm] | several | - | - | -
Cadmium (Cd+2) transport via diffusion (extracellular to periplasm) | Cadmium [extracellular space] <=> Cadmium [periplasm] | several | - | - | -
Chitobiose transport via diffusion (extracellular to periplasm) | N,N'-diacetylchitobiose [extracellular space] <=> N,N'-diacetylchitobiose [periplasm] | several | - | - | -
Citrate transport via diffusion (extracellular to periplasm) | Citrate [extracellular space] <=> Citrate [periplasm] | several | - | - | -
Chloramphenicol transport via diffusion (extracellular to periplasm) | Chloramphenicol [extracellular space] <=> Chloramphenicol [periplasm] | several | - | - | -
CO2 transport via diffusion (extracellular to periplasm) | CO2 [extracellular space] <=> CO2 [periplasm] | several | - | none (spontaneous) | -
L-carnitine transport via diffusion (extracellular to periplasm) | L-Carnitine [extracellular space] <=> L-Carnitine [periplasm] | several | - | - | -
Copper (Cu+1) transport via diffusion (extracellular to periplasm) | Cu+ [extracellular space] <=> Cu+ [periplasm] | several | - | - | -
Cytidine transport via diffusion (extracellular to periplasm) | Cytidine [extracellular space] <=> Cytidine [periplasm] | several | - | - | -
D-serine transport via diffusion (extracellular to periplasm) | D-Serine [extracellular space] <=> D-Serine [periplasm] | several | - | - | -
Ethanolamine transport via diffusion (extracellular) | Ethanolamine [extracellular space] <=> Ethanolamine [periplasm] | several | - | - | -
Iron (II) transport via diffusion (extracellular to periplasm) | Fe2+ [extracellular space] <=> Fe2+ [periplasm] | several | - | k141_854_67 | -
D-fructose transport via diffusion (extracellular to periplasm) | D-Fructose [extracellular space] <=> D-Fructose [periplasm] | several | - | - | -
Glycero-3-phosphocholine transport via diffusion (extracellular to periplasm) | Sn-Glycero-3-phosphocholine [extracellular space] <=> Sn-Glycero-3-phosphocholine [periplasm] | several | - | - | -
Glycerophoglycerol transport via diffusion (extracellular to periplasm) | Glycerophosphoglycerol [extracellular space] <=> Glycerophosphoglycerol [periplasm] | several | - | - | -
Glycero-3-phospho-1-inositol transport via diffusion (extracellular to periplasm) | Sn-Glycero-3-phospho-1-inositol [extracellular space] <=> Sn-Glycero-3-phospho-1-inositol [periplasm] | several | - | - | -
Glycerophosphserine transport via diffusion (extracellular to periplasm) | Glycerophosphoserine [extracellular space] <=> Glycerophosphoserine [periplasm] | several | - | - | -
D-galactonate transport via diffusion (extracellular to periplasm) | D-Galactonate [extracellular space] <=> D-Galactonate [periplasm] | several | - | - | -
D-galactarte transport via diffusion (extracellular to periplasm) | D-Galactarate [extracellular space] <=> D-Galactarate [periplasm] | several | - | - | -
D-glucosamine transport via diffusion (extracellular to periplasm) | D-Glucosamine [extracellular space] <=> D-Glucosamine [periplasm] | several | - | - | -
D-glucarate transport via diffusion (extracellular to periplasm) | D-Glucarate [extracellular space] <=> D-Glucarate [periplasm] | several | - | - | -
D-glucuronat transport via diffusion (extracellular to periplasm) | D-Glucuronate [extracellular space] <=> D-Glucuronate [periplasm] | several | - | - | -
L-glutamine transport via diffusion (extracellular to periplasm) | L-Glutamine [extracellular space] <=> L-Glutamine [periplasm] | several | - | - | -
L-glutamate transport via diffusion (extracellular to periplasm) | L-Glutamate [extracellular space] <=> L-Glutamate [periplasm] | several | - | - | -
Glycine betaine transport via diffusion (extracellular to periplasm) | Glycine betaine [extracellular space] <=> Glycine betaine [periplasm] | several | - | - | -
Glycerol-2-phosphate transport via diffusion (extracellular to periplasm) | Glycerol 2-phosphate [extracellular space] <=> Glycerol 2-phosphate [periplasm] | several | - | - | -
D-glycerate transport via diffusion (extracellular to periplasm) | (R)-Glycerate [extracellular space] <=> (R)-Glycerate [periplasm] | several | - | - | -
H2O transport via diffusion (extracellular to periplasm) | H2O [extracellular space] <=> H2O [periplasm] | several | - | none (spontaneous) | -
L-histidine transport via diffusion (extracellular to periplasm) | L-Histidine [extracellular space] <=> L-Histidine [periplasm] | several | - | - | -
Citrate transport via diffusion extracellular to periplasm | Isocitrate [extracellular space] <=> Isocitrate [periplasm] | several | - | - | -
L-alanyl-L-glutamate transport via diffusion (extracellular to periplasm) | L-alanine-L-glutamate [extracellular space] <=> L-alanine-L-glutamate [periplasm] | several | - | - | -
L-lysine transport via diffusion (extracellular to periplasm) | L-Lysine [extracellular space] <=> L-Lysine [periplasm] | several | - | - | -
Malate transport via diffusion (extracellular to periplasm) | L-Malate [extracellular space] <=> L-Malate [periplasm] | several | - | - | -
2-O-alpha-mannosyl-D-glycerate transport via diffusion (extracellular to periplasm) | 2(alpha-D-Mannosyl)-D-glycerate [extracellular space] <=> 2(alpha-D-Mannosyl)-D-glycerate [periplasm] | several | - | - | -
D-mannose transport via diffusion (extracellular to periplasm) | D-Mannose [extracellular space] <=> D-Mannose [periplasm] | several | - | - | -
Magnesium (Mg+2) transport via diffusion (extracellular to periplasm) | Magnesium [extracellular space] <=> Magnesium [periplasm] | several | - | - | -
Mannitol transport via diffusion (extracellular to periplasm) | D-Mannitol [extracellular space] <=> D-Mannitol [periplasm] | several | - | - | -
Nitrious oxide transport via diffusion (extracellular to periplasm) | Nitrous oxide [extracellular space] <=> Nitrous oxide [periplasm] | several | - | - | -
Ammonia transport via diffusion (extracellular to periplasm) | Ammonium [extracellular space] <=> Ammonium [periplasm] | several | - | none (spontaneous) | -
Nickel transport via diffusion (extracellular to periplasm) | Nickel [extracellular space] <=> Nickel [periplasm] | several | - | - | -
Nitrate transport via diffusion (extracellular to periplasm) | Nitrate [extracellular space] <=> Nitrate [periplasm] | several | - | - | -
Oxygen transport via diffusion (extracellular to periplasm) | O2 [extracellular space] <=> O2 [periplasm] | several | - | none (spontaneous) | -
Phenethylacetaldehyde transport via diffusion (extracellular to periplasm) | Phenylacetaldehyde [extracellular space] <=> Phenylacetaldehyde [periplasm] | several | - | - | -
Phenethylamine transport via diffusion (extracellular to periplasm) | Phenethylamine [extracellular space] <=> Phenethylamine [periplasm] | several | - | - | -
L-phenylalanine transport via diffusion (extracellular to periplasm) | L-Phenylalanine [extracellular space] <=> L-Phenylalanine [periplasm] | several | - | - | -
L-proline transport via diffusion (extracellular to periplasm) | L-Proline [extracellular space] <=> L-Proline [periplasm] | several | - | - | -
Putrescine transport via diffusion (extracellular to periplasm) | Putrescine [extracellular space] <=> Putrescine [periplasm] | several | - | - | -
Ribose transport via diffusion (extracellular to periplasm) | D-Ribose [extracellular space] <=> D-Ribose [periplasm] | several | - | - | -
Selenate transport via diffusion (extracellular to periplasm) | Selenate [extracellular space] <=> Selenate [periplasm] | several | - | - | -
Selenite transport via diffusion (extracellular to periplasm) | Selenite [extracellular space] <=> Selenite [periplasm] | several | - | - | -
Sulfite transport via diffusion (extracellular to periplasm) | Sulfite [extracellular space] <=> Sulfite [periplasm] | several | - | - | -
Sulfate transport via diffusion (extracellular to periplasm) | Sulfate [extracellular space] <=> Sulfate [periplasm] | several | - | k141_405_17 | -
Spermidine transport via diffusion (extracellular to periplasm) | Spermidine [extracellular space] <=> Spermidine [periplasm] | several | - | - | -
Sucrose transport transport via diffusion (extracellular to periplasm) | Sucrose [extracellular space] <=> Sucrose [periplasm] | several | - | - | -
Tetrathionate transport via diffusion extracellular to periplasm | Tetrathionate [extracellular space] <=> Tetrathionate [periplasm] | several | - | - | -
Thymidine transport via diffusion (extracellular to periplasm) | Thymidine [extracellular space] <=> Thymidine [periplasm] | several | - | - | -
L-threonine transport via diffusion (extracellular to periplasm) | L-Threonine [extracellular space] <=> L-Threonine [periplasm] | several | - | - | -
Trehalose transport via diffusion (extracellular to periplasm) | Trehalose [extracellular space] <=> Trehalose [periplasm] | several | - | - | -
L-tryptophan transport via diffusion (extracellular to periplasm) | L-Tryptophan [extracellular space] <=> L-Tryptophan [periplasm] | several | - | - | -
Tetracycline transport via diffusion (extracellular to periplasm) | Tetracycline [extracellular space] <=> Tetracycline [periplasm] | several | - | - | -
L-tyrosine transport via diffusion (extracellular to periplasm) | L-Tyrosine [extracellular space] <=> L-Tyrosine [periplasm] | several | - | - | -
Uric acid transport | Urate [extracellular space] <=> Urate [periplasm] | several | - | - | -
Uracil transport via diffusion (extracellular to periplasm) | Uracil [extracellular space] <=> Uracil [periplasm] | several | - | - | -
Xanthine transport via diffusion (extracellular to periplasm) | Xanthine [extracellular space] <=> Xanthine [periplasm] | several | - | - | -
D-xylose transport via diffusion (extracellular to periplasm) | D-Xylose [extracellular space] <=> D-Xylose [periplasm] | several | - | - | -

Genes: k141_854_67, k141_405_17